Selenocompound metabolism - Listeria monocytogenes 07PF0776 (serotype 4b)
KEGG pathway lmp00450
Organism: Listeria monocytogenes 07PF0776 (serotype 4b) (Prokaryotes > Bacteria > Bacilli > Listeria)
The steps and any description are KEGG's general ones. This genome's genes are matched to them by orthology.
Class: Metabolism > Metabolism of other amino acids

Reactions
  L-Selenocysteine => L-Alanine + Hydrogen selenide. L-Selenocysteine + Reduced acceptor <=> Hydrogen selenide + L-Alanine + Acceptor (R03599, EC 4.4.1.16). Catalysed by cysteine desulfurase / selenocysteine lyase: MUO_12040.
  L-Selenocysteine => L-Selenocystathionine. O-Phosphorylhomoserine + L-Selenocysteine <=> L-Selenocystathionine + Orthophosphate (R04944, EC 2.5.1.48). Catalysed by cystathionine gamma-synthase: MUO_08640.
  L-Selenocystathionine => Selenohomocysteine. L-Selenocystathionine + H2O <=> Selenohomocysteine + Ammonia + Pyruvate (R04941, EC 4.4.1.13). Catalysed by cysteine-S-conjugate beta-lyase: MUO_08635; cysteine-S-conjugate beta-lyase: MUO_11835.
  Selenohomocysteine => L-Selenomethionine. Selenohomocysteine + 5-Methyltetrahydropteroyltri-L-glutamate <=> L-Selenomethionine + Tetrahydropteroyltri-L-glutamate (R09365, EC 2.1.1.13, 2.1.1.14). Catalysed by 5-methyltetrahydropteroyltriglutamate--homocysteine methyltransferase: MUO_08645; methionine synthase / methylenetetrahydrofolate reductase (NADH): MUO_08630.
  L-Selenomethionine => Selenomethionyl-tRNA(Met). ATP + L-Selenomethionine + tRNA(Met) <=> AMP + Diphosphate + Selenomethionyl-tRNA(Met) (R04773, EC 6.1.1.10). Catalysed by methionyl-tRNA synthetase: MUO_01030.
  L-Selenocysteine => L-Selenocystathionine. O-Succinyl-L-homoserine + L-Selenocysteine <=> L-Selenocystathionine + Succinate (R04946, EC 2.5.1.48). Catalysed by cystathionine gamma-synthase: MUO_08640.
  Selenite => Hydrogen selenide. Hydrogen selenide + 3 NADP+ + 3 H2O <=> Selenite + 3 NADPH + 5 H+ (R03596, EC 1.8.1.9). Catalysed by thioredoxin reductase (NADPH): MUO_12370.
  Methylselenic acid => Methaneselenol. 2 NADPH + 2 H+ + Methylselenic acid <=> 2 NADP+ + 2 H2O + Methaneselenol (R09372, EC 1.8.1.9). Catalysed by thioredoxin reductase (NADPH): MUO_12370.
